One subsystem of output_orthofinder_from_UTI89 (PaulineGHG/aucomana), a genome-scale metabolic model of an organism or community that the file does not name: 3 reactions and 5 genes.

1. hypothetical sugar kinase YihV
   β-D-fructofuranose + ATP => H+ + β-D-fructofuranose 1-phosphate + ADP  (cytosol)
   Genes: LF82_609

2. hypothetical protein
   β-D-fructofuranose 1-phosphate <=> glycerone phosphate + D-glyceraldehyde  (cytosol)
   Genes: (LF82_566) or (LF82_0623) or (LF82_0624)

3. triosephosphate isomerase
   D-glyceraldehyde 3-phosphate <=> glycerone phosphate  (cytosol)
   Genes: LF82_2292

Genes: LF82_609, LF82_566, LF82_0623, LF82_0624, LF82_2292

Subsystem: sucrose degradation V (sucrose alpha-glucosidase)